Lactobacillus plantarum strain CIF17A4 (Tjmoutinho/Lactobacillus): Histidine metabolism
Organism: Lactiplantibacillus plantarum
14 reactions and 14 genes.
The model file names no subsystems; reactions are grouped by the subsystem or pathway that their identifiers have in BiGG, VMH, KEGG or MetaCyc, so a group may be only a fragment of its pathway.

1. 5-Amino-2-oxopentanoate:2-oxoglutarate aminotransferase (rxn02320_c), EC 2.6.1.9
   2-Oxoglutarate + L-histidinol-phosphate ⇌ L-Glutamate + imidazole acetol-phosphate  (cytosol)
   Genes: 1590_._342_._peg_._2244

2. N-Formimino-L-glutamate formiminohydrolase (rxn01639_c), EC 3.5.3.8
   L-Glutamate + Formamide → H2O + N-Formimino-L-glutamate  (cytosol)
   Genes: 1590_._342_._peg_._1580

3. 5-Formiminotetrahydrofolate:L-glutamate N-formiminotransferase (rxn01641_c), EC 2.1.2.5
   L-Glutamate + 5-Formiminotetrahydrofolate ⇌ Tetrahydrofolate + N-Formimino-L-glutamate  (cytosol)
   Genes: 1590_._342_._peg_._243

4. 1-(5-phospho-D-ribosyl)-ATP:diphosphate phospho-alpha-D-ribosyl-transferase (rxn00789_c), EC 2.4.2.17
   ATP + PRPP → PPi + H+ + Phosphoribosyl-ATP  (cytosol)
   Genes: 1590_._342_._peg_._2253

5. Phosphoribosyl-ATP pyrophosphohydrolase (rxn02834_c), EC 3.6.1.31
   H2O + Phosphoribosyl-ATP → PPi + 2 H+ + Phosphoribosyl-AMP  (cytosol)
   Genes: 1590_._342_._peg_._2245 and 1590_._342_._peg_._2246

6. 1-(5-phospho-D-ribosyl)-AMP 1,6-hydrolase (rxn02835_c), EC 3.5.4.19
   H2O + Phosphoribosyl-AMP ⇌ phosphoribosylformiminoaicar-phosphate  (cytosol)
   Genes: 1590_._342_._peg_._2245 and 1590_._342_._peg_._2246

7. N-(5'-Phospho-D-ribosylformimino)-5-amino-1- (5''-phospho-D-ribosyl)-4-imidazolecarboxamide ketol-isomerase (rxn03175_c), EC 5.3.1.16
   H+ + phosphoribosylformiminoaicar-phosphate ⇌ phosphoribulosylformimino-AICAR-phosphate  (cytosol)
   Genes: 1590_._342_._peg_._2248

8. Imidazole-glycerol-3-phosphate synthase (rxn03135_c), EC 2.4.2.-, 4.1.3.-, 4.3.2.10
   L-Glutamine + phosphoribulosylformimino-AICAR-phosphate → L-Glutamate + 2 H+ + D-erythro-imidazol-glycerol-phosphate + AICAR  (cytosol)
   Genes: 1590_._342_._peg_._2247

9. D-erythro-1-(Imidazol-4-yl)glycerol 3-phosphate hydro-lyase (rxn02473_c), EC 4.2.1.19
   D-erythro-imidazol-glycerol-phosphate → H2O + imidazole acetol-phosphate  (cytosol)
   Genes: 1590_._342_._peg_._2250 or 1590_._342_._peg_._1459

10. L-Histidinol-phosphate phosphohydrolase (rxn02160_c), EC 3.1.3.15
   H2O + L-histidinol-phosphate → Phosphate + L-Histidinol  (cytosol)
   Genes: 1590_._342_._peg_._2254

11. L-Histidinol:NAD+ oxidoreductase (rxn02159_c), EC 1.1.1.23
   NAD + L-Histidinol ⇌ NADH + H+ + L-Histidinal  (cytosol)
   Genes: 1590_._342_._peg_._2251 or 1590_._342_._peg_._2251

12. L-Histidinal:NAD+ oxidoreductase (rxn00863_c), EC 1.1.1.23
   H2O + NAD + L-Histidinal → NADH + 2 H+ + L-Histidine  (cytosol)
   Genes: 1590_._342_._peg_._2251 or 1590_._342_._peg_._2251

13. beta-Alanyl-N(pai)-methyl-L-histidine hydrolase (rxn02353_c), EC 3.4.13.20, 3.4.13.5
   H2O + Anserine ⇌ beta-Alanine + 1-Methylhistidine  (cytosol)
   Genes: 1590_._342_._peg_._2047

14. N-Formyl-L-aspartate amidohydrolase (rxn00376_c), EC 3.5.1.15, 3.5.1.8
   H2O + N-Formyl-L-aspartate ⇌ L-Aspartate + Formate  (cytosol)
   Genes: 1590_._342_._peg_._1660